Cardiolipin Biosynthesis CL(10:0/14:0/22:1(9Z)/26:0) (PW004251)

Organism: Saccharomyces cerevisiae S288C
Source: YMDB

Reactions of these enzymes among the pathway's metabolites:
1. PA(10:0/14:0) + Hydrogen Ion + Cytidine triphosphate => Pyrophosphate + CDP-DG(10:0/14:0); enzyme: Phosphatidate cytidylyltransferase (CDS1), Phosphatidate cytidylyltransferase, mitochondrial (TAM41)
2. CDP-DG(10:0/14:0) + Glycerol 3-phosphate => PGP(16:0/16:0) + Hydrogen Ion + Cytidine monophosphate; enzyme: CDP-diacylglycerol--glycerol-3-phosphate 3-phosphatidyltransferase (PGS1)
3. PGP(16:0/16:0) + water => phosphate + PG(16:0/16:0); enzyme: Phosphatidylglycerophosphatase GEP4, mitochondrial (GEP4)
4. PG(16:0/16:0) + CDP-DG(22:1(9Z)/26:0) => Cytidine monophosphate + Hydrogen Ion + CL(10:0/14:0/22:1(9Z)/26:0); enzyme: Cardiolipin synthase (CRD1)
5. CL(10:0/14:0/22:1(9Z)/26:0) => 1-MLCL(0:0/16:0/16:0/16:0); enzyme: Cld1p (N1P9W4)
6. 2-MLCL(16:0/16:0/16:0/0:0) => CL(10:0/14:0/22:1(9Z)/26:0); enzyme: Taz1p (N1NWI7)

Proteins:
Probable 1-acyl-sn-glycerol-3-phosphate acyltransferase (SLC1, YDL052C, P33333); Glycerol-3-phosphate O-acyltransferase 1 (GPT1, YBL011W, P32784); Glycerol-3-phosphate O-acyltransferase 2 (GPT2, YKR067W, P36148); Lysophospholipid acyltransferase (ALE1, YOR175C, Q08548); CDP-diacylglycerol--glycerol-3-phosphate 3-phosphatidyltransferase (PGS1, YCL004W, P25578); Phosphatidate cytidylyltransferase (CDS1, YBR029C, P38221); Cardiolipin synthase (CRD1, YDL142C, Q07560); Lipase 5 (TGL5, YOR081C, Q12043); Lipase 4 (TGL4, YKR089C, P36165); Phosphatidylglycerophosphatase GEP4, mitochondrial (GEP4, YHR100C, P38812); Taz1p (N1NWI7); Cld1p (N1P9W4); Mitochondrial distribution and morphology protein 35 (MDM35, YKL053C-A, O60200); Mitochondrial distribution and morphology protein 10 (MDM10, YAL010C, P18409); Maintenance of mitochondrial morphology protein 1 (MMM1, YLL006W, P41800); Mitochondrial distribution and morphology protein 34 (MDM34, YGL219C, P53083); Phosphatidate cytidylyltransferase, mitochondrial (TAM41, YGR046W, P53230); Protein UPS1, mitochondrial (UPS1, YLR193C, Q05776); Lysophosphatidic acid:oleoyl-CoA acyltransferase 1 (LOA1, YPR139C, Q06508); Mitochondrial distribution and morphology protein 12 (MDM12, YOL009C, Q92328)

Metabolites:
Coenzyme A; Glycerol 3-phosphate; Pyrophosphate; LPA(16:0/0:0); Cytidine triphosphate; Palmityl-CoA; Dihydroxyacetone phosphate; Cytidine monophosphate; NADPH; NADP; hexadec-2-enoyl-CoA; palmitoyl-CoA; hydron; water; phosphate; PA(16:0/16:1(9Z)); CL(10:0/14:0/22:1(9Z)/26:0); 1-MLCL(0:0/16:0/16:0/16:0); 2-MLCL(16:0/16:0/16:0/0:0); CDP-DG(10:0/14:0); CDP-DG(22:1(9Z)/26:0); PA(10:0/14:0); PGP(16:0/16:0); PG(16:0/16:0); Glycerone phosphate